One subsystem of 1263011.0 (lanl/friendlyNets), a genome-scale metabolic model of Firmicutes bacterium CAG:238: 4 reactions and 5 genes.
The model file names no subsystems; reactions are grouped by the subsystem or pathway that their identifiers have in BiGG, VMH, KEGG or MetaCyc, so a group may be only a fragment of its pathway.

- Acetyl-CoA + Formate => CoA + Pyruvate in the cytosol. Acetyl-CoA:formate C-acetyltransferase (EC 2.3.1.54), encoded by CDA90865.1 or CDA91464.1 or CDA90923.1.
- ATP + Phosphate + Pyruvate => PPi + AMP + Phosphoenolpyruvate + 2 H+ in the cytosol. ATP:pyruvate,phosphate phosphotransferase (EC 2.7.9.1), encoded by CDA91211.1.
- (R)-S-Lactoylglutathione <=> GSH + 2-Oxopropanal in the cytosol. (R)-S-Lactoylglutathione methylglyoxal-lyase (isomerizing) (EC 4.4.1.5), encoded by CDA91744.1.
- PPi + Oxaloacetate => Phosphate + CO2 + Phosphoenolpyruvate in the cytosol. diphosphate:oxaloacetate carboxy-lyase (transphosphorylating;phosphoenolpyruvate-forming) (EC 4.1.1.38), no gene assigned.

Genes: CDA91211.1, CDA90865.1, CDA91464.1, CDA90923.1, CDA91744.1

Subsystem: Pyruvate metabolism